One subsystem of AGORA2 Pseudomonas fluorescens R124, a genome-scale metabolic model of Pseudomonas fluorescens R124, version 2.01: 351 reactions (part 1 of 2).
Reactions are grouped by the subsystem they have in other AGORA2 strains.

1. 1,5-Diaminopentane diffusion extracellular to periplasm
   1,5-Diaminopentane [extracellular] ⇌ 1,5-Diaminopentane [periplasm]

2. 1,5-Diaminopentane (cadaverine) export, periplasmatic
   1,5-Diaminopentane [cytoplasm] → 1,5-Diaminopentane [periplasm]

3. 2-Hydroxyphenylacetate diffusion extracellular to periplasm
   2-Hydroxyphenylacetate [extracellular] ⇌ 2-Hydroxyphenylacetate [periplasm]

4. 2-Hydroxyphenylacetate transport in via proton symport reversible, periplasmatic
   2-Hydroxyphenylacetate [periplasm] + H+ [periplasm] ⇌ 2-Hydroxyphenylacetate [cytoplasm] + H+ [cytoplasm]

5. 4-Aminobutanoate diffusion extracellular to periplasm
   4-Aminobutanoate [extracellular] ⇌ 4-Aminobutanoate [periplasm]

6. Transport of 4-Aminobutyrate  via Proton Symport, Reversible, periplasmatic
   4-Aminobutanoate [periplasm] + H+ [periplasm] ⇌ 4-Aminobutanoate [cytoplasm] + H+ [cytoplasm]

7. 4-Amino-5-hydroxymethyl-2-methylpyrimidine diffusion extracellular to periplasm
   4-Amino-5-hydroxymethyl-2-methylpyrimidine [extracellular] ⇌ 4-Amino-5-hydroxymethyl-2-methylpyrimidine [periplasm]

8. Hydroxymethylpyrimidine transport via proton symporter, periplasmatic
   4-Amino-5-hydroxymethyl-2-methylpyrimidine [periplasm] + H+ [periplasm] → 4-Amino-5-hydroxymethyl-2-methylpyrimidine [cytoplasm] + H+ [cytoplasm]

9. 5-aminosalicylic acid (Mesalamine) diffusion extracellular to periplasm
   5-Aminosalicylic Acid (Mesalamine) [extracellular] ⇌ 5-Aminosalicylic Acid (Mesalamine) [periplasm]

10. 5-aminosalicylic acid permease, periplasmatic
   5-Aminosalicylic Acid (Mesalamine) [periplasm] ⇌ 5-Aminosalicylic Acid (Mesalamine) [cytoplasm]

11. 5-Fluorouracil diffusion extracellular to periplasm
   5-Fluorouracil [extracellular] ⇌ 5-Fluorouracil [periplasm]

12. 5-Fluorouracil transport via Faciliated Diffusion, periplasmatic
   5-Fluorouracil [periplasm] ⇌ 5-Fluorouracil [cytoplasm]

13. N-Acetyl-5-Aminosalicylic Acid permease, periplasmatic
   N-Acetyl-5-Aminosalicylic Acid [cytoplasm] ⇌ N-Acetyl-5-Aminosalicylic Acid [periplasm]

14. N-Acetyl-5-Aminosalicylic Acid diffusion extracellular to periplasm
   N-Acetyl-5-Aminosalicylic Acid [extracellular] ⇌ N-Acetyl-5-Aminosalicylic Acid [periplasm]

15. acetoacetate diffusion extracellular to periplasm
   Acetoacetate [extracellular] ⇌ Acetoacetate [periplasm]

16. Acetoacetate Transport via Proton Symport, periplasmatic
   Acetoacetate [periplasm] + H+ [periplasm] ⇌ Acetoacetate [cytoplasm] + H+ [cytoplasm]

17. N-acetyl-D-glucosamine diffusion extracellular to periplasm
   N-acetyl-D-glucosamine [extracellular] ⇌ N-acetyl-D-glucosamine [periplasm]

18. N-Acetyl-D-glucosamine transport via PEP:Pyr PTS, periplasmatic
   N-acetyl-D-glucosamine [periplasm] + Phosphoenolpyruvate [cytoplasm] → N-acetyl-D-glucosamine 6-phosphate(2-) [cytoplasm] + Pyruvate [cytoplasm]

19. Transport of Pyruvate Reversible via Proton Symport, periplasmatic
   H+ [periplasm] + Pyruvate [periplasm] ⇌ H+ [cytoplasm] + Pyruvate [cytoplasm]

20. N-Acetylisoniazid permease, periplasmatic
   N-Acetylisoniazid [cytoplasm] ⇌ N-Acetylisoniazid [periplasm]

21. N-Acetylisoniazid diffusion extracellular to periplasm
   N-Acetylisoniazid [extracellular] ⇌ N-Acetylisoniazid [periplasm]

22. acetate diffusion extracellular to periplasm
   Acetate [extracellular] ⇌ Acetate [periplasm]

23. acetate transporter, periplasmatic
   Acetate [periplasm] ⇌ Acetate [cytoplasm]

24. Adenine diffusion extracellular to periplasm
   Adenine [extracellular] ⇌ Adenine [periplasm]

25. Adenosylcobalamin diffusion extracellular to periplasm
   Adenosylcobalamin [extracellular] ⇌ Adenosylcobalamin [periplasm]

26. Adenosylcobalamin transport via ABC system, periplasmatic
   Adenosylcobalamin [periplasm] + ATP [cytoplasm] + H2O [cytoplasm] → Adenosylcobalamin [cytoplasm] + ADP [cytoplasm] + H+ [cytoplasm] + phosphate [cytoplasm]

27. 2-Oxoglutarate diffusion extracellular to periplasm
   2-Oxoglutarate [extracellular] ⇌ 2-Oxoglutarate [periplasm]

28. 2-oxoglutarate reversible transport via symport, periplasmatic
   2-Oxoglutarate [periplasm] + H+ [periplasm] ⇌ 2-Oxoglutarate [cytoplasm] + H+ [cytoplasm]

29. L-alanyl-L-aspartate diffusion extracellular to periplasm
   L-alanyl-L-aspartate [extracellular] ⇌ L-alanyl-L-aspartate [periplasm]

30. L-alanyl-L-aspartate transport via ABC system, periplasmatic
   L-alanyl-L-aspartate [periplasm] + ATP [cytoplasm] + H2O [cytoplasm] → ADP [cytoplasm] + L-alanyl-L-aspartate [cytoplasm] + H+ [cytoplasm] + phosphate [cytoplasm]

31. L-alanyl-L-glutamine diffusion extracellular to periplasm
   L-alanyl-L-glutamine [extracellular] ⇌ L-alanyl-L-glutamine [periplasm]

32. L-alanyl-L-glutamine transport via ABC system, periplasmatic
   L-alanyl-L-glutamine [periplasm] + ATP [cytoplasm] + H2O [cytoplasm] → ADP [cytoplasm] + L-alanyl-L-glutamine [cytoplasm] + H+ [cytoplasm] + phosphate [cytoplasm]

33. L-alanyl-L-glutamate diffusion extracellular to periplasm
   L-alanyl-L-glutamate [extracellular] ⇌ L-alanyl-L-glutamate [periplasm]

34. L-alanyl-L-glutamate transport via ABC system, periplasmatic
   L-alanyl-L-glutamate [periplasm] + ATP [cytoplasm] + H2O [cytoplasm] → ADP [cytoplasm] + L-alanyl-L-glutamate [cytoplasm] + H+ [cytoplasm] + phosphate [cytoplasm]

35. L-alanylglycine diffusion extracellular to periplasm
   L-alanylglycine [extracellular] ⇌ L-alanylglycine [periplasm]

36. L-alanylglycine transport via ABC system, periplasmatic
   L-alanylglycine [periplasm] + ATP [cytoplasm] + H2O [cytoplasm] → ADP [cytoplasm] + L-alanylglycine [cytoplasm] + H+ [cytoplasm] + phosphate [cytoplasm]

37. L-alanyl-L-histidine diffusion extracellular to periplasm
   L-alanyl-L-histidine [extracellular] ⇌ L-alanyl-L-histidine [periplasm]

38. L-alanyl-L-histidine transport via ABC system, periplasmatic
   L-alanyl-L-histidine [periplasm] + ATP [cytoplasm] + H2O [cytoplasm] → ADP [cytoplasm] + L-alanyl-L-histidine [cytoplasm] + H+ [cytoplasm] + phosphate [cytoplasm]

39. L-alanyl-L-leucine diffusion extracellular to periplasm
   L-alanyl-L-leucine [extracellular] ⇌ L-alanyl-L-leucine [periplasm]

40. L-alanyl-L-leucine transport via ABC system, periplasmatic
   L-alanyl-L-leucine [periplasm] + ATP [cytoplasm] + H2O [cytoplasm] → ADP [cytoplasm] + L-alanyl-L-leucine [cytoplasm] + H+ [cytoplasm] + phosphate [cytoplasm]

41. L-alanyl-L-threonine diffusion extracellular to periplasm
   L-alanyl-L-threonine [extracellular] ⇌ L-alanyl-L-threonine [periplasm]

42. L-alanyl-L-threonine transport via ABC system, periplasmatic
   L-alanyl-L-threonine [periplasm] + ATP [cytoplasm] + H2O [cytoplasm] → ADP [cytoplasm] + L-alanyl-L-threonine [cytoplasm] + H+ [cytoplasm] + phosphate [cytoplasm]

43. D-alanine diffusion extracellular to periplasm
   D-alanine [extracellular] ⇌ D-alanine [periplasm]

44. D-Alanine Transport via Proton Symport, periplasmatic
   D-alanine [periplasm] + H+ [periplasm] ⇌ D-alanine [cytoplasm] + H+ [cytoplasm]

45. L-alanine diffusion extracellular to periplasm
   L-alanine [extracellular] ⇌ L-alanine [periplasm]

46. Transport of Alanine via Pat4, periplasmatic
   L-alanine [periplasm] ⇌ L-alanine [cytoplasm]

47. L-alanine transport in via proton symport, periplasmatic
   L-alanine [periplasm] + H+ [periplasm] → L-alanine [cytoplasm] + H+ [cytoplasm]

48. L-arabinose diffusion extracellular to periplasm
   L-arabinose [extracellular] ⇌ L-arabinose [periplasm]

49. L-arabinose transport via ABC system, periplasmatic, EC 3.6.3.17
   L-arabinose [periplasm] + ATP [cytoplasm] + H2O [cytoplasm] → ADP [cytoplasm] + L-arabinose [cytoplasm] + H+ [cytoplasm] + phosphate [cytoplasm]

50. Arbutin diffusion extracellular to periplasm
   Arbutin [extracellular] ⇌ Arbutin [periplasm]

51. arbutin transport via PEP:Pyr PTS, periplasmatic
   Arbutin [periplasm] + Phosphoenolpyruvate [cytoplasm] → Arbutin 6-phosphate [cytoplasm] + Pyruvate [cytoplasm]

52. L-arginine diffusion extracellular to periplasm
   L-arginine [extracellular] ⇌ L-arginine [periplasm]

53. Y+Lat2 Utilized Transport, periplasmatic
   L-arginine [periplasm] + Ornithine [cytoplasm] ⇌ L-arginine [cytoplasm] + Ornithine [periplasm]

54. ornithine transport via ABC system, periplasmatic, EC 3.6.3.21
   ATP [cytoplasm] + H2O [cytoplasm] + Ornithine [periplasm] → ADP [cytoplasm] + H+ [cytoplasm] + Ornithine [cytoplasm] + phosphate [cytoplasm]

55. orntithine reversible transport in via proton symport, periplasmatic
   H+ [periplasm] + Ornithine [periplasm] ⇌ H+ [cytoplasm] + Ornithine [cytoplasm]

56. Ornithine diffusion extracellular to periplasm
   Ornithine [extracellular] ⇌ Ornithine [periplasm]

57. L-asparagine diffusion extracellular to periplasm
   L-asparagine [extracellular] ⇌ L-asparagine [periplasm]

58. L-asparagine reversible transport via proton symport, periplasmatic
   L-asparagine [periplasm] + H+ [periplasm] ⇌ L-asparagine [cytoplasm] + H+ [cytoplasm]

59. arsenite diffusion extracellular to periplasm
   arsenite [extracellular] ⇌ arsenite [periplasm]

60. arsenite transport via diffusion, periplasmatic
   arsenite [periplasm] ⇌ arsenite [cytoplasm]

61. arsenate diffusion extracellular to periplasm
   arsenate [extracellular] ⇌ arsenate [periplasm]

62. Arsenate transport via permease, periplasmatic
   arsenate [periplasm] ⇌ arsenate [cytoplasm]

63. L-aspartate diffusion extracellular to periplasm
   L-aspartate [extracellular] ⇌ L-aspartate [periplasm]

64. L-aspartate transport via ABC system, periplasmatic, EC 3.6.3.21
   L-aspartate [periplasm] + ATP [cytoplasm] + H2O [cytoplasm] → ADP [cytoplasm] + L-aspartate [cytoplasm] + H+ [cytoplasm] + phosphate [cytoplasm]

65. L-aspartate reversible transport via proton symport, periplasmatic
   L-aspartate [periplasm] + H+ [periplasm] ⇌ L-aspartate [cytoplasm] + H+ [cytoplasm]

66. Aspartate transport via proton symport (2 H) irreversible, periplasmatic
   L-aspartate [periplasm] + 2 H+ [periplasm] → L-aspartate [cytoplasm] + 2 H+ [cytoplasm]

67. (R)-3-hydroxybutyrate diffusion extracellular to periplasm
   (R)-3-hydroxybutyrate [extracellular] ⇌ (R)-3-hydroxybutyrate [periplasm]

68. Transport of (R)-3-hydroxybutanoate [extraorganism-cytosol](passive), periplasmatic
   (R)-3-hydroxybutyrate [periplasm] ⇌ (R)-3-hydroxybutyrate [cytoplasm]

69. Biotin diffusion extracellular to periplasm
   Biotin [extracellular] ⇌ Biotin [periplasm]

70. Biotin uptake via permease (reversible), periplasmatic
   Biotin [periplasm] ⇌ Biotin [cytoplasm]

71. butanesulfonate diffusion extracellular to periplasm
   butanesulfonate [extracellular] ⇌ butanesulfonate [periplasm]

72. butanesulfonate transport via ABC system, periplasmatic
   ATP [cytoplasm] + butanesulfonate [periplasm] + H2O [cytoplasm] → ADP [cytoplasm] + butanesulfonate [cytoplasm] + H+ [cytoplasm] + phosphate [cytoplasm]

73. butyrate diffusion extracellular to periplasm
   Butyrate [extracellular] ⇌ Butyrate [periplasm]

74. Butyrate Transport via Proton Symport, Reversible, periplasmatic
   Butyrate [periplasm] + H+ [periplasm] ⇌ Butyrate [cytoplasm] + H+ [cytoplasm]

75. Benzamide transport via proton symport, periplasm
   Benzamide [periplasm] + H+ [periplasm] ⇌ Benzamide [cytoplasm] + H+ [cytoplasm]

76. beta-glucuronidase reaction product export Benzoate, periplasmatic
   benzoate [cytoplasm] → benzoate [periplasm]

77. benzoate diffusion extracellular to periplasm
   benzoate [extracellular] ⇌ benzoate [periplasm]

78. calcium(2+) diffusion extracellular to periplasm, EC 3.6.3.8
   calcium(2+) [extracellular] ⇌ calcium(2+) [periplasm]

79. Calcium transport via proton antiport, irreversible, periplasmatic
   calcium(2+) [periplasm] + H+ [cytoplasm] → calcium(2+) [cytoplasm] + H+ [periplasm]

80. Cob(I)alamin diffusion extracellular to periplasm
   Cob(I)alamin [extracellular] ⇌ Cob(I)alamin [periplasm]

81. Cob(1)alamin transport via ABC system, periplasmatic, EC 3.6.3.33
   ATP [cytoplasm] + Cob(I)alamin [periplasm] + H2O [cytoplasm] → ADP [cytoplasm] + Cob(I)alamin [cytoplasm] + H+ [cytoplasm] + phosphate [cytoplasm]

82. Cob(II)alamin diffusion extracellular to periplasm
   Cob(II)alamin [extracellular] ⇌ Cob(II)alamin [periplasm]

83. Cob(II)alamin transport via ABC system, periplasmatic
   ATP [cytoplasm] + Cob(II)alamin [periplasm] + H2O [cytoplasm] → ADP [cytoplasm] + Cob(II)alamin [cytoplasm] + H+ [cytoplasm] + phosphate [cytoplasm]

84. cadmium transport out via ABC system, periplasmatic
   ATP [cytoplasm] + Cadmium [cytoplasm] + H2O [cytoplasm] → ADP [cytoplasm] + Cadmium [periplasm] + H+ [cytoplasm] + phosphate [cytoplasm]

85. cadmium transport out via antiport, reversible, periplasmatic
   Cadmium [cytoplasm] + H+ [periplasm] + potassium [periplasm] ⇌ Cadmium [periplasm] + H+ [cytoplasm] + potassium [cytoplasm]

86. Cadmium diffusion extracellular to periplasm
   Cadmium [extracellular] ⇌ Cadmium [periplasm]

87. potassium transport via uniport reversible (facilitated diffusion), periplasmatic
   potassium [periplasm] ⇌ potassium [cytoplasm]

88. potassium proton antiporter irreversible, periplasmatic
   H+ [periplasm] + potassium [cytoplasm] → H+ [cytoplasm] + potassium [periplasm]

89. potassium diffusion extracellular to periplasm
   potassium [extracellular] ⇌ potassium [periplasm]

90. ZN2t4, periplasmatic
   H+ [periplasm] + potassium [periplasm] + Zinc [cytoplasm] ⇌ H+ [cytoplasm] + potassium [cytoplasm] + Zinc [periplasm]

91. Zinc diffusion extracellular to periplasm
   Zinc [extracellular] ⇌ Zinc [periplasm]

92. zinc transport via ABC system, periplasmatic, EC 3.6.3.5
   ATP [cytoplasm] + H2O [cytoplasm] + Zinc [periplasm] → ADP [cytoplasm] + H+ [cytoplasm] + phosphate [cytoplasm] + Zinc [cytoplasm]

93. L-cysteinylglycine diffusion extracellular to periplasm
   L-cysteinylglycine [extracellular] ⇌ L-cysteinylglycine [periplasm]

94. L-cysteinylglycine transport via ABC system, periplasmatic
   ATP [cytoplasm] + L-cysteinylglycine [periplasm] + H2O [cytoplasm] → ADP [cytoplasm] + L-cysteinylglycine [cytoplasm] + H+ [cytoplasm] + phosphate [cytoplasm]

95. Choline diffusion extracellular to periplasm
   Choline [extracellular] ⇌ Choline [periplasm]

96. choline transport via proton symport, reversible, periplasmatic
   Choline [periplasm] + H+ [periplasm] ⇌ Choline [cytoplasm] + H+ [cytoplasm]

97. Citrate diffusion extracellular to periplasm
   Citrate [extracellular] ⇌ Citrate [periplasm]

98. citrate transport in via proton symport, periplasmatic
   Citrate [periplasm] + H+ [periplasm] → Citrate [cytoplasm] + H+ [cytoplasm]

99. Chloride diffusion extracellular to periplasm
   Chloride [extracellular] ⇌ Chloride [periplasm]

100. Major Facilitator(MFS) TCDB:2.A.1.14.6, periplasmatic
   Chloride [periplasm] ⇌ Chloride [cytoplasm]

101. carbon dioxide diffusion extracellular to periplasm
   CO2 [extracellular] ⇌ CO2 [periplasm]

102. CO2 Transporter via Diffusion, periplasmatic
   CO2 [periplasm] ⇌ CO2 [cytoplasm]

103. Co2+ diffusion extracellular to periplasm
   Co2+ [extracellular] ⇌ Co2+ [periplasm]

104. cobalt transport in/out via permease (no H+), periplasmatic
   Co2+ [cytoplasm] ⇌ Co2+ [periplasm]

105. cytosine diffusion extracellular to periplasm
   cytosine [extracellular] ⇌ cytosine [periplasm]

106. cytosine transport in via proton symport, periplasmatic
   cytosine [periplasm] + H+ [periplasm] → cytosine [cytoplasm] + H+ [cytoplasm]

107. Cu2+ diffusion extracellular to periplasm
   Cu2+ [extracellular] ⇌ Cu2+ [periplasm]

108. Copper transport via ABC system, periplasmatic
   ATP [cytoplasm] + Cu2+ [periplasm] + H2O [cytoplasm] → ADP [cytoplasm] + Cu2+ [cytoplasm] + H+ [cytoplasm] + phosphate [cytoplasm]

109. Copper export via ATPase, periplasmatic
   ATP [cytoplasm] + Cu2+ [cytoplasm] + H2O [cytoplasm] → ADP [cytoplasm] + Cu2+ [periplasm] + H+ [cytoplasm] + phosphate [cytoplasm]

110. 5,6-Dihydro-5-fluorouracil diffusion extracellular to periplasm
   5,6-Dihydro-5-fluorouracil [extracellular] ⇌ 5,6-Dihydro-5-fluorouracil [periplasm]

111. 5,6-Dihydro 5-Fluoro Uracil Transport via Faciliated Diffusion, periplasmatic
   5,6-Dihydro-5-fluorouracil [periplasm] ⇌ 5,6-Dihydro-5-fluorouracil [cytoplasm]

112. 2-deoxy-D-ribose diffusion extracellular to periplasm
   2-deoxy-D-ribose [extracellular] ⇌ 2-deoxy-D-ribose [periplasm]

113. Deoxyribose transport via ABC system, periplasmatic
   ATP [cytoplasm] + 2-deoxy-D-ribose [periplasm] + H2O [cytoplasm] → ADP [cytoplasm] + 2-deoxy-D-ribose [cytoplasm] + H+ [cytoplasm] + phosphate [cytoplasm]

114. etha[c] diffusion extracellular to periplasm
   Ethanolamine [extracellular] ⇌ Ethanolamine [periplasm]

115. Ethanolamine transport in via proton symport, periplasmatic
   Ethanolamine [periplasm] + H+ [periplasm] → Ethanolamine [cytoplasm] + H+ [cytoplasm]

116. ethanesulfonate diffusion extracellular to periplasm
   ethanesulfonate [extracellular] ⇌ ethanesulfonate [periplasm]

117. ethanesulfonate transport via ABC system, periplasmatic
   ATP [cytoplasm] + ethanesulfonate [periplasm] + H2O [cytoplasm] → ADP [cytoplasm] + ethanesulfonate [cytoplasm] + H+ [cytoplasm] + phosphate [cytoplasm]

118. 5-Fluorocytosine diffusion extracellular to periplasm
   5-Fluorocytosine [extracellular] ⇌ 5-Fluorocytosine [periplasm]

119. 5-fluorocytosine transport via Faciliated Diffusion, periplasmatic
   5-Fluorocytosine [periplasm] ⇌ 5-Fluorocytosine [cytoplasm]

120. Fe2+ diffusion extracellular to periplasm
   Fe2+ [extracellular] ⇌ Fe2+ [periplasm]

121. iron (II) transport via ABC system, periplasmatic
   ATP [cytoplasm] + Fe2+ [periplasm] + H2O [cytoplasm] → ADP [cytoplasm] + Fe2+ [cytoplasm] + H+ [cytoplasm] + phosphate [cytoplasm]

122. Fe3+ diffusion extracellular to periplasm
   Fe3+ [extracellular] ⇌ Fe3+ [periplasm]

123. iron (III) transport via ABC system, periplasmatic, EC 3.6.3.30
   ATP [cytoplasm] + Fe3+ [periplasm] + H2O [cytoplasm] → ADP [cytoplasm] + Fe3+ [cytoplasm] + H+ [cytoplasm] + phosphate [cytoplasm]

124. iron III transport, periplasmatic
   Fe3+ [periplasm] → Fe3+ [cytoplasm]

125. D-Fructose diffusion extracellular to periplasm
   D-Fructose [extracellular] ⇌ D-Fructose [periplasm]

126. D-fructose transport via PEP:Pyr PTS, periplasmatic
   D-Fructose [periplasm] + Phosphoenolpyruvate [cytoplasm] → D-Fructose 1-phosphate [cytoplasm] + Pyruvate [cytoplasm]

127. Fumarate diffusion extracellular to periplasm
   Fumarate [extracellular] ⇌ Fumarate [periplasm]

128. Fumarate transport via proton symport (2 H), periplasmatic
   Fumarate [periplasm] + 2 H+ [periplasm] → Fumarate [cytoplasm] + 2 H+ [cytoplasm]

129. fumarate reversible transport via symport, periplasmatic
   Fumarate [periplasm] + H+ [periplasm] ⇌ Fumarate [cytoplasm] + H+ [cytoplasm]

130. D-Galactonate diffusion extracellular to periplasm
   D-Galactonate [extracellular] ⇌ D-Galactonate [periplasm]

131. D-galactonate transport via proton symport, reversible, periplasmatic
   D-Galactonate [periplasm] + H+ [periplasm] ⇌ D-Galactonate [cytoplasm] + H+ [cytoplasm]

132. D-Galactarate diffusion extracellular to periplasm
   D-Galactarate [extracellular] ⇌ D-Galactarate [periplasm]

133. galactarate transport in via proton symport, periplasmatic
   D-Galactarate [periplasm] + H+ [periplasm] ⇌ D-Galactarate [cytoplasm] + H+ [cytoplasm]

134. galactitol diffusion extracellular to periplasm
   galactitol [extracellular] ⇌ galactitol [periplasm]

135. Galactitol transport via PEP:Pyr PTS, periplasmatic
   galactitol [periplasm] + Phosphoenolpyruvate [cytoplasm] → Galactitol 1-phosphate [cytoplasm] + Pyruvate [cytoplasm]

136. D-Galactose diffusion extracellular to periplasm
   D-Galactose [extracellular] ⇌ D-Galactose [periplasm]

137. D-galactose transport via ABC system, periplasmatic, EC 3.6.3.17
   ATP [cytoplasm] + D-Galactose [periplasm] + H2O [cytoplasm] → ADP [cytoplasm] + D-Galactose [cytoplasm] + H+ [cytoplasm] + phosphate [cytoplasm]

138. D-Glucosamine diffusion extracellular to periplasm
   D-Glucosamine [extracellular] ⇌ D-Glucosamine [periplasm]

139. D-glucosamine transport via PEP:Pyr PTS, periplasmatic
   D-Glucosamine [periplasm] + Phosphoenolpyruvate [cytoplasm] → D-Glucosamine 6-phosphate [cytoplasm] + Pyruvate [cytoplasm]

140. glycolaldehyde diffusion extracellular to periplasm
   glycolaldehyde [extracellular] ⇌ glycolaldehyde [periplasm]

141. Glycoaldehydye reversible transport, periplasmatic
   glycolaldehyde [periplasm] ⇌ glycolaldehyde [cytoplasm]

142. D-gluconate diffusion extracellular to periplasm
   D-gluconate [extracellular] ⇌ D-gluconate [periplasm]

143. D-gluconate transport via proton symport, reversible, periplasmatic
   D-gluconate [periplasm] + H+ [periplasm] ⇌ D-gluconate [cytoplasm] + H+ [cytoplasm]

144. D-glucarate(2-) diffusion extracellular to periplasm
   D-glucarate(2-) [extracellular] ⇌ D-glucarate(2-) [periplasm]

145. glucarate transport in via proton symport, periplasmatic
   D-glucarate(2-) [periplasm] + H+ [periplasm] ⇌ D-glucarate(2-) [cytoplasm] + H+ [cytoplasm]

146. D-glucose diffusion extracellular to periplasm
   D-glucose [extracellular] ⇌ D-glucose [periplasm]

147. D-glucose transport via ABC system, periplasmatic, EC 3.6.3.17
   ATP [cytoplasm] + D-glucose [periplasm] + H2O [cytoplasm] → ADP [cytoplasm] + D-glucose [cytoplasm] + H+ [cytoplasm] + phosphate [cytoplasm]

148. D-glucose transport via PEP:Pyr PTS, periplasmatic
   D-glucose [periplasm] + Phosphoenolpyruvate [cytoplasm] → D-Glucose 6-phosphate [cytoplasm] + Pyruvate [cytoplasm]

149. L-glutamate diffusion extracellular to periplasm
   L-glutamate [extracellular] ⇌ L-glutamate [periplasm]

150. L-glutamate transport via ABC system, periplasmatic, EC 3.6.3.21
   ATP [cytoplasm] + L-glutamate [periplasm] + H2O [cytoplasm] → ADP [cytoplasm] + L-glutamate [cytoplasm] + H+ [cytoplasm] + phosphate [cytoplasm]

151. L-glutamate transport via proton symport, reversible, periplasmatic
   L-glutamate [periplasm] + H+ [periplasm] ⇌ L-glutamate [cytoplasm] + H+ [cytoplasm]

152. Glycyl-L-asparagine diffusion extracellular to periplasm
   Glycyl-L-asparagine [extracellular] ⇌ Glycyl-L-asparagine [periplasm]

153. Glycyl-L-asparagine transport via ABC system, periplasmatic
   ATP [cytoplasm] + Glycyl-L-asparagine [periplasm] + H2O [cytoplasm] → ADP [cytoplasm] + Glycyl-L-asparagine [cytoplasm] + H+ [cytoplasm] + phosphate [cytoplasm]

154. Glycyl-L-aspartate diffusion extracellular to periplasm
   Glycyl-L-aspartate [extracellular] ⇌ Glycyl-L-aspartate [periplasm]

155. Glycyl-L-aspartate transport via ABC system, periplasmatic
   ATP [cytoplasm] + Glycyl-L-aspartate [periplasm] + H2O [cytoplasm] → ADP [cytoplasm] + Glycyl-L-aspartate [cytoplasm] + H+ [cytoplasm] + phosphate [cytoplasm]

156. glycine betaine diffusion extracellular to periplasm
   glycine betaine [extracellular] ⇌ glycine betaine [periplasm]

157. Glycine betaine transport via ABC system, periplasmatic
   ATP [cytoplasm] + glycine betaine [periplasm] + H2O [cytoplasm] → ADP [cytoplasm] + glycine betaine [cytoplasm] + H+ [cytoplasm] + phosphate [cytoplasm]

158. Glycerol 3-phosphate diffusion extracellular to periplasm
   Glycerol 3-phosphate [extracellular] ⇌ Glycerol 3-phosphate [periplasm]

159. sn-Glycerol 3-phosphate transport via ABC system, periplasmatic, EC 3.6.3.20
   ATP [cytoplasm] + Glycerol 3-phosphate [periplasm] + H2O [cytoplasm] → ADP [cytoplasm] + Glycerol 3-phosphate [cytoplasm] + H+ [cytoplasm] + phosphate [cytoplasm]

160. glycerol-3-phosphate transport in via proton symport irreversible, periplasmatic
   Glycerol 3-phosphate [periplasm] + H+ [periplasm] → Glycerol 3-phosphate [cytoplasm] + H+ [cytoplasm]

161. Gly-Cys diffusion extracellular to periplasm
   Gly-Cys [extracellular] ⇌ Gly-Cys [periplasm]

162. Gly-Cys ABC transporter, periplasmatic
   ATP [cytoplasm] + Gly-Cys [periplasm] + H2O [cytoplasm] → ADP [cytoplasm] + Gly-Cys [cytoplasm] + H+ [cytoplasm] + phosphate [cytoplasm]

163. Glycerol diffusion extracellular to periplasm
   Glycerol [extracellular] ⇌ Glycerol [periplasm]

164. Glycerol Transport via Channel, periplasmatic
   Glycerol [cytoplasm] ⇌ Glycerol [periplasm]

165. Glycyl-L-glutamine diffusion extracellular to periplasm
   Glycyl-L-glutamine [extracellular] ⇌ Glycyl-L-glutamine [periplasm]

166. Glycyl-L-glutamine transport via ABC system, periplasmatic
   ATP [cytoplasm] + Glycyl-L-glutamine [periplasm] + H2O [cytoplasm] → ADP [cytoplasm] + Glycyl-L-glutamine [cytoplasm] + H+ [cytoplasm] + phosphate [cytoplasm]

167. Glycyl-L-glutamate diffusion extracellular to periplasm
   Glycyl-L-glutamate [extracellular] ⇌ Glycyl-L-glutamate [periplasm]

168. Glycyl-L-glutamate transport via ABC system, periplasmatic
   ATP [cytoplasm] + Glycyl-L-glutamate [periplasm] + H2O [cytoplasm] → ADP [cytoplasm] + Glycyl-L-glutamate [cytoplasm] + H+ [cytoplasm] + phosphate [cytoplasm]

169. Glycylleucine diffusion extracellular to periplasm
   Glycylleucine [extracellular] ⇌ Glycylleucine [periplasm]

170. Transport of Glycylleucine by the Apical Pept1 Amino Acid Transporters, periplasmatic
   Glycylleucine [periplasm] + H+ [periplasm] → Glycylleucine [cytoplasm] + H+ [cytoplasm]

171. Glycyl-L-methionine diffusion extracellular to periplasm
   Glycyl-L-methionine [extracellular] ⇌ Glycyl-L-methionine [periplasm]

172. Glycyl-L-methionine transport via ABC system, periplasmatic
   ATP [cytoplasm] + Glycyl-L-methionine [periplasm] + H2O [cytoplasm] → ADP [cytoplasm] + Glycyl-L-methionine [cytoplasm] + H+ [cytoplasm] + phosphate [cytoplasm]

Subsystem: Transport, periplasmatic